iAT_PLT_636 (SBRG/bigg_models_data): Fatty acid activation
Organism: an organism or community that the file does not name
5 reactions and 4 genes.

1. FACOAL204i
   ATP cytosol + Coenzyme A cytosol + arachidonic acid cytosol → C20:4-CoA cytosol + AMP cytosol + Diphosphate cytosol  (cytosol)
   Genes: 2180 or 2181 or 2182

2. Linoleic acid:CoA ligase (AMP-forming), EC 6.2.1.3
   ATP cytosol + Coenzyme A cytosol + linoleic acid (all cis C18:2) n-6 cytosol ⇌ linoleic coenzyme A cytosol + Diphosphate cytosol + AMP cytosol  (cytosol)
   Genes: 2180

3. FACOAL181i
   ATP cytosol + octadecenoate (n-C18:1) cytosol + Coenzyme A cytosol → AMP cytosol + Diphosphate cytosol + Octadecenoyl-CoA (n-C18:1CoA) cytosol  (cytosol)
   Genes: 2180 or 2181

4. FACOAL180i
   ATP cytosol + Coenzyme A cytosol + octadecanoate (n-C18:0) cytosol → AMP cytosol + Stearoyl-CoA (n-C18:0CoA) cytosol + Diphosphate cytosol  (cytosol)
   Genes: 2180 or 2181 or 51703

5. FACOAL160i
   ATP cytosol + Coenzyme A cytosol + Hexadecanoate (n-C16:0) cytosol → AMP cytosol + Diphosphate cytosol + Palmitoyl-CoA (n-C16:0CoA) cytosol  (cytosol)
   Genes: 2180 or 2181 or 51703

Genes: 2180, 2181, 2182, 51703